Glycolysis / Gluconeogenesis in Anaeroglobus geminatus (metagenomic species pangenome msp_1034)
Subsystem of Gut microbiome atlas model msp_1034, a genome-scale metabolic model of Anaeroglobus geminatus (metagenomic species pangenome msp_1034). It holds 19 reactions.
The model file names no subsystems; reactions are grouped by the subsystem or pathway that their identifiers have in BiGG, VMH, KEGG or MetaCyc, so a group may be only a fragment of its pathway.

- 2-Phospho-D-glycerate ⇌ H2O + Phosphoenolpyruvate in the cytosol. 2-Phospho-D-glycerate hydro-lyase (EC 4.2.1.11), no gene assigned.
- ADP + Phosphoenolpyruvate → ATP + Pyruvate in the cytosol. ATP:pyruvate O2-phosphotransferase (EC 2.7.1.40), no gene assigned.
- Pyruvate + TPP + H+ → CO2 + 2-Hydroxyethyl-ThPP in the cytosol. pyruvate:thiamin diphosphate acetaldehydetransferase (EC 1.2.4.1, 2.2.1.6, 4.1.1.1), no gene assigned.
- Lipoamide + 2-Hydroxyethyl-ThPP → TPP + S-Acetyldihydrolipoamide in the cytosol. 2-(alpha-Hydroxyethyl)thiamine diphosphate:lipoamide (EC 1.2.4.1), no gene assigned.
- Acetyl-CoA + Dihydrolipoamide ⇌ CoA + S-Acetyldihydrolipoamide in the cytosol. acetyl-CoA:enzyme N6-(dihydrolipoyl)lysine S-acetyltransferase (EC 2.3.1.12), no gene assigned.
- NADH + Pyruvate + H+ → NAD + L-Lactate in the cytosol. (S)-Lactate:NAD+ oxidoreductase (EC 1.1.1.27), no gene assigned.
- CoA + Pyruvate + 2 Oxidizedferredoxin → CO2 + Acetyl-CoA + 2 H+ + 2 Reducedferredoxin in the cytosol. pyruvate:ferredoxin 2-oxidoreductase (CoA-acetylating) (EC 1.2.7.1), no gene assigned.
- H2O + NAD + Acetaldehyde → NADH + Acetate + 2 H+ in the cytosol. Acetaldehyde:NAD+ oxidoreductase (EC 1.2.1.3, 1.2.1.5), no gene assigned.
- Glucose-1-phosphate ⇌ D-glucose-6-phosphate in the cytosol. alpha-D-Glucose 1-phosphate 1,6-phosphomutase (EC 5.4.2.2, 5.4.2.5), no gene assigned.
- D-glucose-6-phosphate ⇌ beta-D-Glucose 6-phosphate in the cytosol. alpha-D-Glucose 6-phosphate ketol-isomerase (EC 5.1.3.15, 5.3.1.9), no gene assigned.
- beta-D-Glucose 6-phosphate ⇌ D-fructose-6-phosphate in the cytosol. beta-D-Glucose 6-phosphate ketol-isomerase (EC 5.3.1.9), no gene assigned.
- Glyceraldehyde3-phosphate ⇌ Glycerone-phosphate in the cytosol. D-Glyceraldehyde-3-phosphate ketol-isomerase (EC 5.3.1.1), no gene assigned.
- NAD + Phosphate + Glyceraldehyde3-phosphate ⇌ NADH + 1,3-Bisphospho-D-glycerate in the cytosol. D-Glyceraldehyde-3-phosphate:NAD+ oxidoreductase(phosphorylating) (EC 1.2.1.12, 1.2.1.13, 1.2.1.59), no gene assigned.
- ADP + 1,3-Bisphospho-D-glycerate → ATP + H+ + 3-Phosphoglycerate in the cytosol. ATP:3-phospho-D-glycerate 1-phosphotransferase (EC 2.7.2.3), no gene assigned.
- 2-Phospho-D-glycerate ⇌ 3-Phosphoglycerate in the cytosol. 2-Phospho-D-glycerate 2,3-phosphomutase (EC 5.4.2.1, 5.4.2.4), no gene assigned.
- ATP + beta-D-Glucose → ADP + beta-D-Glucose 6-phosphate in the cytosol. ATP:D-glucose 6-phosphotransferase (EC 2.7.1.1, 2.7.1.2), no gene assigned.
- H2O + Arbutin-6P → Quinol + beta-D-Glucose 6-phosphate in the cytosol. Arbutin 6-phosphate glucohydrolase (EC 3.2.1.86), no gene assigned.
- H2O + Salicin-6P → beta-D-Glucose 6-phosphate + Saligenin in the cytosol. Salicin 6-phosphate glucohydrolase (EC 3.2.1.86), no gene assigned.
- D-Glucose + H+ + Protein N-pros-phosphohistidine → D-glucose-6-phosphate + Protein histidine in the cytosol. Protein-N(pai)-phosphohistidine:sugar N(pai)-phosphotransferase (EC 2.7.1.69), no gene assigned.